One subsystem of 1496.17442.PATRIC.KEGGprot.bhi (csbl/cdifficile_diet_interactions), a genome-scale metabolic model of an organism or community that the file does not name: 16 reactions and 31 genes.
The model file names no subsystems; reactions are grouped by the subsystem or pathway that their identifiers have in BiGG, VMH, KEGG or MetaCyc, so a group may be only a fragment of its pathway.
The model names genes by KEGG entries, such as salx:SALLE_v1c03860. These are probably homologs, not this organism's own genes.

reaction | equation | compartment | EC | gene rule | PMID
Phosphoglucomutase | Ribose 1-phosphate <-> alpha-D-Ribose 5-phosphate | cytosol | 5.4.2.2, 5.4.2.7 | salx:SALLE_v1c03860 or cdc:CD196_1083 or cdf:CD630_15770 or cdf:CD630_27800 | -
Transketolase | D-Xylulose5-phosphate + alpha-D-Ribose 5-phosphate <-> Glyceraldehyde3-phosphate + Sedoheptulose7-phosphate | cytosol | 2.2.1.1 | apv:Apar_0129 or cdf:CD630_34590 or rfa:A3L23_04943 or cdf:CD630_23210 or cdf:CD630_23220 or cdf:CD630_34600 | -
Transaldolase | Sedoheptulose7-phosphate + Glyceraldehyde3-phosphate <-> D-fructose-6-phosphate + D-Erythrose4-phosphate | cytosol | 2.2.1.2 | cdf:CD630_23290 or jeh:EJN90_09355 or pbq:C3V37_00130 | -
D-Fructose 6-phosphate:D-glyceraldehyde-3-phosphate glycolaldehyde transferase | D-Xylulose5-phosphate + D-Erythrose4-phosphate <-> Glyceraldehyde3-phosphate + 6-O-phosphonato-beta-D-fructofuranose | cytosol | 2.2.1.1 | apv:Apar_0129 or cdf:CD630_34590 or rfa:A3L23_04943 or cdf:CD630_23210 or cdf:CD630_23220 or cdf:CD630_34600 | -
2-Dehydro-3-Deoxy-D-Gluconate-6-Phosphate D-Glyceraldehyde-3-Phosphate-Lyase | 2-Keto-3-deoxy-6-phosphogluconate <-> Pyruvate + Glyceraldehyde3-phosphate | cytosol | 4.1.2.-, 4.1.2.14 | str:Sterm_0677 or cdc:CD196_3441 | -
2-Deoxy-D-Ribose-5-Phosphate Acetaldehyde-Lyase (D-Glyceraldehyde-3-Phosphate-Forming) | deoxyribose-5-phosphate <-> Acetaldehyde + Glyceraldehyde3-phosphate | cytosol | 4.1.2.4 | cdf:CD630_15020 | -
D-Arabino-Hex-3-Ulose-6-Phosphate Isomerase | D-arabino-6-Phospho-hex-3-ulose <-> 6-O-phosphonato-beta-D-fructofuranose | cytosol | 5.3.1.27 | ast:Asulf_00165 | -
ATP:(R)-glycerate 2-phosphotransferase | Glycerate + ATP <-> 2-Phospho-D-glycerate + ADP + H+ | cytosol | 2.7.1.-, 2.7.1.165, 2.7.1.31 | caer:CSV91_07250 or cdc:CD196_2876 | -
Ribokinase | D-Ribose + ATP <-> ADP + H+ + ribose-5-phosphate | cytosol | 2.7.1.15 | mbj:KQ51_01759 or pvl:AOB99_08105 or cdf:CD630_02990 | -
5-phosphoribose isomerase | ribose-5-phosphate <-> D-Ribulose5-phosphate | cytosol | 5.3.1.6 | cdf:CD630_34800 or cdf:CD630_23200 or hor:Hore_17930 | -
Erythrose-4-Phosphate Epimerase | D-Ribulose5-phosphate <-> D-Xylulose5-phosphate | cytosol | 5.1.3.1 | cdf:CD630_23190 or ciu:G4D55_19145 or cdf:CD630_25750 | -
Phosphogluconate Dehydrogenase (Decarboxylating) | 6-Phospho-D-gluconate + NADP <-> NADPH + CO2 + D-Ribulose5-phosphate | cytosol | 1.1.1.351, 1.1.1.44 | mkr:MKOR_00050 | -
5-phosphoribose pyrophosphorylase | ATP + ribose-5-phosphate <-> AMP + H+ + PRPP | cytosol | 2.7.6.1 | cdf:CD630_35140 | -
2-Deoxy-D-ribose 1-phosphate 1,5-phosphomutase | deoxyribose-1-phosphate <-> deoxyribose-5-phosphate | cytosol | 5.4.2.7 | cdc:CD196_1083 | -
Deoxyribokinase | deoxyribose-5-phosphate + ADP + H+ <-> Thyminose + ATP | cytosol | 2.7.1.15 | mbj:KQ51_01759 or pvl:AOB99_08105 or cdf:CD630_02990 | -
ATP:2-dehydro-3-deoxy-D-gluconate 6-phosphotransferase | ATP + 2-keto-3-deoxygluconate <-> 2-Dehydro-3-deoxy-D-galactonate 6-phosphate + ADP + H+ | cytosol | 2.7.1.45 | cdc:CD196_3453 | -

Subsystem: Pentose phosphate pathway